A KEGG organism pathway
Organism: Haloferax volcanii wsp1 (Prokaryotes > Archaea > Methanobacteriota > Haloferax)
The steps and any description are KEGG's general ones. This genome's genes are matched to them by orthology.

Reactions
  Phosphatidylserine => Phosphatidylethanolamine. Phosphatidylserine <=> Phosphatidylethanolamine + CO2 (R02055, EC 4.1.1.65). Catalysed by phosphatidylserine decarboxylase: G3A49_01110.
  sn-Glycero-3-phosphocholine => sn-Glycerol 3-phosphate + Choline. sn-Glycero-3-phosphocholine + H2O <=> Choline + sn-Glycerol 3-phosphate (R01030, EC 3.1.4.46). Catalysed by glycerophosphoryl diester phosphodiesterase: G3A49_15595, G3A49_07385.
  Glycerone phosphate => sn-Glycerol 1-phosphate. sn-Glycerol 1-phosphate + NAD+ <=> Glycerone phosphate + NADH + H+ (R05679, EC 1.1.1.261). Catalysed by glycerol-1-phosphate dehydrogenase [NAD(P)+]: G3A49_04140.
  sn-Glycerol 1-phosphate => 3-(O-Geranylgeranyl)-sn-glycerol 1-phosphate. Geranylgeranyl diphosphate + sn-Glycerol 1-phosphate <=> Diphosphate + 3-(O-Geranylgeranyl)-sn-glycerol 1-phosphate (R04158, EC 2.5.1.41). Catalysed by phosphoglycerol geranylgeranyltransferase: G3A49_03460.
  3-(O-Geranylgeranyl)-sn-glycerol 1-phosphate => 2,3-Bis-(O-geranylgeranyl)-sn-glycerol 1-phosphate. Geranylgeranyl diphosphate + 3-(O-Geranylgeranyl)-sn-glycerol 1-phosphate <=> Diphosphate + 2,3-Bis-(O-geranylgeranyl)-sn-glycerol 1-phosphate (R04520, EC 2.5.1.42). Catalysed by geranylgeranylglycerol-phosphate geranylgeranyltransferase: G3A49_10340.
  2,3-Bis-(O-geranylgeranyl)-sn-glycerol 1-phosphate => CDP-2,3-bis-(O-geranylgeranyl)-sn-glycerol. CTP + 2,3-Bis-(O-geranylgeranyl)-sn-glycerol 1-phosphate <=> Diphosphate + CDP-2,3-bis-(O-geranylgeranyl)-sn-glycerol (R08966, EC 2.7.7.67). Catalysed by CDP-2,3-bis-(O-geranylgeranyl)-sn-glycerol synthase: G3A49_01875.
  CDP-2,3-bis-(O-geranylgeranyl)-sn-glycerol => 2,3-Bis-(O-geranylgeranyl)-sn-glycero-1-phospho-L-serine. CDP-2,3-bis-(O-geranylgeranyl)-sn-glycerol + L-Serine <=> CMP + 2,3-Bis-(O-geranylgeranyl)-sn-glycero-1-phospho-L-serine (R10255, EC 2.7.8.38). Catalysed by archaetidylserine synthase: G3A49_08935.
  2,3-Bis-(O-geranylgeranyl)-sn-glycerol 1-phosphate => 2,3-Bis-(O-phytanyl)-sn-glycerol 1-phosphate. 2,3-Bis-(O-phytanyl)-sn-glycerol 1-phosphate + 8 NAD+ <=> 2,3-Bis-(O-geranylgeranyl)-sn-glycerol 1-phosphate + 8 NADH + 8 H+ (R10325, EC 1.3.1.101). Catalysed by digeranylgeranylglycerophospholipid reductase: G3A49_12170.
  2,3-Bis-(O-geranylgeranyl)-sn-glycerol 1-phosphate => 2,3-Bis-(O-phytanyl)-sn-glycerol 1-phosphate. 2,3-Bis-(O-phytanyl)-sn-glycerol 1-phosphate + 8 NADP+ <=> 2,3-Bis-(O-geranylgeranyl)-sn-glycerol 1-phosphate + 8 NADPH + 8 H+ (R10326, EC 1.3.1.101). Catalysed by digeranylgeranylglycerophospholipid reductase: G3A49_12170.
  2,3-Bis-(O-geranylgeranyl)-sn-glycerol 1-phosphate => 2,3-Bis-(O-phytanyl)-sn-glycerol 1-phosphate. 2,3-Bis-(O-phytanyl)-sn-glycerol 1-phosphate + Acceptor <=> 2,3-Bis-(O-geranylgeranyl)-sn-glycerol 1-phosphate + Reduced acceptor (R10331, EC 1.3.7.11). Catalysed by digeranylgeranylglycerophospholipid reductase: G3A49_12170.
  Glycerone phosphate => sn-Glycerol 1-phosphate. sn-Glycerol 1-phosphate + NADP+ <=> Glycerone phosphate + NADPH + H+ (R05680, EC 1.1.1.261). Catalysed by glycerol-1-phosphate dehydrogenase [NAD(P)+]: G3A49_04140.
  sn-Glycerol 3-phosphate <=> Glycerone phosphate. sn-Glycerol 3-phosphate + FAD <=> Glycerone phosphate + FADH2 (R00848, EC 1.1.5.3). Catalysed by glycerol-3-phosphate dehydrogenase: glpA (G3A49_10810); glycerol-3-phosphate dehydrogenase subunit B: glpB (G3A49_10815); glycerol-3-phosphate dehydrogenase subunit C: G3A49_10820.
  sn-Glycero-3-phosphoethanolamine => Ethanolamine + sn-Glycerol 3-phosphate. sn-Glycero-3-phosphoethanolamine + H2O <=> Ethanolamine + sn-Glycerol 3-phosphate (R01470, EC 3.1.4.46). Catalysed by glycerophosphoryl diester phosphodiesterase: G3A49_15595, G3A49_07385.
  CDP-diacylglycerol => Phosphatidylglycerophosphate. CDP-diacylglycerol + sn-Glycerol 3-phosphate <=> CMP + Phosphatidylglycerophosphate (R01801, EC 2.7.8.5). Catalysed by CDP-diacylglycerol---glycerol-3-phosphate 3-phosphatidyltransferase: G3A49_08900.
  Phosphatidylglycerol => Cardiolipin. 2 Phosphatidylglycerol <=> Cardiolipin + Glycerol (R07390, EC 2.7.8.-). Catalysed by cardiolipin synthase A/B: G3A49_07975.

Name of this pathway: Glycerophospholipid metabolism - Haloferax volcanii wsp1
KEGG pathway hale00564
Class: Metabolism > Lipid metabolism
